EMBL GEMs Bartonella quintana str Toulouse: Nucleotide Metabolism
Organism: Bartonella quintana str Toulouse
3 reactions and 3 genes.
The model file names no subsystems; reactions are grouped by the subsystem or pathway that their identifiers have in BiGG, VMH, KEGG or MetaCyc, so a group may be only a fragment of its pathway.

reaction | equation | compartment | EC | gene rule | PMID
ADK2: Adenylate kinase (Inorganic triphosphate) | AMP + Inorganic triphosphate <=> ADP + Diphosphate | cytosol | 2.7.4.3 | MF1_RS02295 [WP_011179532_1] | -
CTPS1: CTP synthase  NH3 | ATP + Ammonium + UTP => ADP + CTP + 2 H+ + Phosphate | cytosol | 6.3.4.2 | WP_011179271.1 | -
MCSNAH: 5-Methylcytosine aminohydrolase | H+ + H2O + 5-Methylcytosine <=> Ammonium + Thymine | cytosol | 3.5.4.1 | WP_011179059.1 | -

Genes: MF1_RS02295, WP_011179271.1, WP_011179059.1